Cardiolipin Biosynthesis CL(20:5(5Z,8Z,11Z,14Z,17Z)/20:2(11Z,14Z)/18:0/18:0) (SMP0247204, PW248966)

Organism: Homo sapiens
Category: Metabolite Pathway / Metabolic

Summary
Cardiolipin (CL) is an important component of the inner mitochondrial membrane where it constitutes about 20% of the total lipid composition. It is essential for the optimal function of numerous enzymes that are involved in mitochondrial energy metabolism (Wikipedia). Cardiolipin biosynthesis occurs mainly in the mitochondria, but there also exists an alternative synthesis route for CDP-diacylglycerol that takes place in the endoplasmic reticulum. This second route may supplement this pathway. All membrane-localized enzymes are coloured dark green in the image. First, dihydroxyacetone phosphate (or glycerone phosphate) from glycolysis is used by the cytosolic enzyme glycerol-3-phosphate dehydrogenase [NAD(+)] to synthesize sn-glycerol 3-phosphate. Second, the mitochondrial outer membrane enzyme glycerol-3-phosphate acyltransferase esterifies an acyl-group to the sn-1 position of sn-glycerol 3-phosphate to form 1-acyl-sn-glycerol 3-phosphate (lysophosphatidic acid or LPA). Third, the enzyme 1-acyl-sn-glycerol-3-phosphate acyltransferase converts LPA into phosphatidic acid (PA or 1,2-diacyl-sn-glycerol 3-phosphate) by esterifying an acyl-group to the sn-2 position of the glycerol backbone. PA is then transferred to the inner mitochondrial membrane to continue cardiolipin synthesis. Fourth, magnesium-dependent phosphatidate cytidylyltransferase catalyzes the conversion of PA into CDP-diacylglycerol. Fifth, CDP-diacylglycerol--glycerol-3-phosphate 3-phosphatidyltransferase synthesizes phosphatidylglycerophosphate (PGP). Sixth, phosphatidylglycerophosphatase and protein-tyrosine phosphatase dephosphorylates PGP to form phosphatidylglycerol (PG). Last, cardiolipin synthase catalyzes the synthesis of cardiolipin by transferring a phosphatidyl group from a second CDP-diacylglycerol to PG. It requires a divalent metal cation cofactor.

Proteins
Glycerol-3-phosphate dehydrogenase [NAD(+)], cytoplasmic (GPD1, P21695); 1-Acyl-sn-glycerol-3-phosphate acyltransferase epsilon (AGPAT5, Q9NUQ2); Phosphatidate cytidylyltransferase 2 (CDS2, O95674); CDP-diacylglycerol--glycerol-3-phosphate 3-phosphatidyltransferase, mitochondrial (PGS1, Q32NB8); Phosphatidylglycerophosphatase and protein-tyrosine phosphatase 1 (PTPMT1, Q8WUK0); Cardiolipin synthase (CRLS1, Q9UJA2); Glycerol-3-phosphate acyltransferase

Genes in the diagram
GPAM

Metabolites
CDP-DG(18:0/18:0); Coenzyme A; Cytidine monophosphate; Cytidine triphosphate; Dihydroxyacetone phosphate; Eicosadienoyl-CoA; Eicosapentaenoyl-CoA; Glycerol 3-phosphate; Hydrogen Ion; LysoPA(20:5(5Z,8Z,11Z,14Z,17Z)/0:0); NAD; NADH; PA(20:5(5Z,8Z,11Z,14Z,17Z)/20:2(11Z,14Z)); PG(16:0/16:0); Phosphate; Pyrophosphate; Water

Reactions among these elements
1. Dihydroxyacetone phosphate + NADH => Glycerol 3-phosphate + NAD; catalyst: Glycerol-3-phosphate dehydrogenase [NAD(+)], cytoplasmic (GPD1)
2. Eicosapentaenoyl-CoA + Glycerol 3-phosphate => Coenzyme A + LysoPA(20:5(5Z,8Z,11Z,14Z,17Z)/0:0); catalyst: Glycerol-3-phosphate acyltransferase (GPAM)

References
PMID 16678169, PMID 21173190, PMID 22409430, PMID 16460752, PMID 24549054, PMID 7772607, PMID 14702039, PMID 17974005